MAG1 (Sahak212/metabolic_models): PWY-8440
Organism: an organism or community that the file does not name
11 reactions and 1 gene.

reaction | equation | compartment | EC | gene rule | PMID
Adenosine:phosphate alpha-D-ribosyltransferase | Phosphate + Adenosine <=> Adenine + Ribose 1-phosphate | cytosol | 2.4.2.1 | - | -
Deoxyadenosine:orthophosphate ribosyltransferase | Phosphate + Deoxyadenosine <=> Adenine + deoxyribose-1-phosphate | cytosol | 2.4.2.1 | - | -
Deoxyguanosine:orthophosphate ribosyltransferase | Phosphate + Deoxyguanosine <=> Guanine + deoxyribose-1-phosphate | cytosol | 2.4.2.2, 2.4.2.4 | gnl_Prokka_MAG1_2_1238230_1236728 | -
guanosine:phosphate alpha-D-ribosyltransferase | Phosphate + Guanosine <=> Ribose 1-phosphate + Guanine | cytosol | 2.4.2.1 | - | -
inosine:phosphate alpha-D-ribosyltransferase | Phosphate + Inosine <=> Ribose 1-phosphate + HYXN | cytosol | 2.4.2.1 | - | -
Deoxyinosine:orthophosphate ribosyltransferase | Phosphate + Deoxyinosine <=> HYXN + deoxyribose-1-phosphate | cytosol | 2.4.2.2, 2.4.2.4 | gnl_Prokka_MAG1_2_1238230_1236728 | -
deoxyuridine:orthophosphate 2-deoxy-D-ribosyltransferase | Phosphate + Deoxyuridine <=> Uracil + deoxyribose-1-phosphate | cytosol | 2.4.2.2, 2.4.2.4 | gnl_Prokka_MAG1_2_1238230_1236728 | -
purine-nucleoside:phosphate ribosyltransferase | Phosphate + Nebularine <=> Ribose 1-phosphate + Purine | cytosol | 2.4.2.1 | - | -
N-Ribosylnicotinamide:orthophosphate ribosyltransferase | Phosphate + N-Ribosylnicotinamide => H+ + Ribose 1-phosphate + Nicotinamide | cytosol | 2.4.2.1 | - | -
Nicotinate D-ribonucleoside:orthophosphate ribosyltransferase | Phosphate + Nicotinate D-ribonucleoside => H+ + Ribose 1-phosphate + Niacin | cytosol | 2.4.2.1 | - | -
Xanthosine:orthophosphate ribosyltransferase | Phosphate + Xanthosine => Ribose 1-phosphate + XAN | cytosol | 2.4.2.1 | - | -